Cardiolipin Biosynthesis CL(18:2(9Z,12Z)/14:0/20:4(5Z,8Z,11Z,14Z)/18:4(6Z,9Z,12Z,15Z)) (SMP0216758)

Organism: Homo sapiens
Category: Metabolic

Summary:
Cardiolipin (CL) is an important component of the inner mitochondrial membrane where it constitutes about 20% of the total lipid composition. It is essential for the optimal function of numerous enzymes that are involved in mitochondrial energy metabolism (Wikipedia). Cardiolipin biosynthesis occurs mainly in the mitochondria, but there also exists an alternative synthesis route for CDP-diacylglycerol that takes place in the endoplasmic reticulum. This second route may supplement this pathway. All membrane-localized enzymes are coloured dark green in the image. First, dihydroxyacetone phosphate (or glycerone phosphate) from glycolysis is used by the cytosolic enzyme glycerol-3-phosphate dehydrogenase [NAD(+)] to synthesize sn-glycerol 3-phosphate. Second, the mitochondrial outer membrane enzyme glycerol-3-phosphate acyltransferase esterifies an acyl-group to the sn-1 position of sn-glycerol 3-phosphate to form 1-acyl-sn-glycerol 3-phosphate (lysophosphatidic acid or LPA). Third, the enzyme 1-acyl-sn-glycerol-3-phosphate acyltransferase converts LPA into phosphatidic acid (PA or 1,2-diacyl-sn-glycerol 3-phosphate) by esterifying an acyl-group to the sn-2 position of the glycerol backbone. PA is then transferred to the inner mitochondrial membrane to continue cardiolipin synthesis. Fourth, magnesium-dependent phosphatidate cytidylyltransferase catalyzes the conversion of PA into CDP-diacylglycerol. Fifth, CDP-diacylglycerol--glycerol-3-phosphate 3-phosphatidyltransferase synthesizes phosphatidylglycerophosphate (PGP). Sixth, phosphatidylglycerophosphatase and protein-tyrosine phosphatase dephosphorylates PGP to form phosphatidylglycerol (PG). Last, cardiolipin synthase catalyzes the synthesis of cardiolipin by transferring a phosphatidyl group from a second CDP-diacylglycerol to PG. It requires a divalent metal cation cofactor.

References:
PMID 16678169, PMID 21173190, PMID 22409430, PMID 16460752, PMID 24549054, PMID 7772607, PMID 14702039, PMID 17974005